Pathway: beta-Lactam resistance - Bifidobacterium adolescentis 22L
KEGG pathway badl01501
Organism: Bifidobacterium adolescentis 22L (Prokaryotes > Bacteria > Actinomycetota > Bifidobacterium)
Derived from the reference map by orthology, which does not show that the pathway is active here.
Class: Human Diseases > Drug resistance: antimicrobial

[Interactions and regulation (reference wiring, genes placed by orthology)]
* beta-Lactam antibiotics inhibits BADO_1157 [ftsI].
* beta-Lactam antibiotics indirectly activates BADO_1112 [oppA] group (BADO_1112 [oppA], BADO_1324 [oppA], BADO_1111 [oppB], BADO_1110 [oppC], BADO_1109 [oppF]).
* BADO_1112 [oppA] group indirectly activates BADO_0684 [nagZ].

[Genes]
* BADO_0684: beta-hexosaminidase [K01207; EC 3.2.1.52]
* BADO_1112: ABC-type transpoter [K15580]
* BADO_1324: ABC-type transpoter [K15580]
* BADO_1111: peptide ABC transporter permease [K15581]
* BADO_1110: peptide ABC transporter permease [K15582]
* BADO_1109: dipeptide transport ATP-binding protein [K10823, K15583]
* BADO_1157: peptidoglycan synthetase [K03587; EC 3.4.16.4]
